Folate biosynthesis in Prevotella sp. CAG:1058 (metagenomic species pangenome msp_0774)
Subsystem of Gut microbiome atlas model msp_0774, a genome-scale metabolic model of Prevotella sp. CAG:1058 (metagenomic species pangenome msp_0774). It holds 12 reactions.
The model file names no subsystems; reactions are grouped by the subsystem or pathway that their identifiers have in BiGG, VMH, KEGG or MetaCyc, so a group may be only a fragment of its pathway.

1. GTP 7,8-8,9-dihydrolase, EC 3.5.4.16
   H2O + GTP → Formamidopyrimidine nucleoside triphosphate  (cytosol)

2. Formamidopyrimidine nucleoside triphosphate 7,8-8,9-dihydrolase, EC 3.5.4.16
   H2O + Formamidopyrimidine nucleoside triphosphate ⇌ Formate + H+ + 2,5-Diaminopyrimidine nucleoside triphosphate  (cytosol)

3. GTP 7,8-8,9-dihydrolase, EC 3.5.4.16, 6.-.-.-
   2,5-Diaminopyrimidine nucleoside triphosphate ⇌ 2,5-Diamino-6-(5'-triphosphoryl-3',4'-trihydroxy-2'-oxopentyl)- amino-4-oxopyrimidine  (cytosol)

4. 2-Amino-4-hydroxy-6-(erythro-1,2,3-trihydroxypropyl), EC 3.5.4.16
   2,5-Diamino-6-(5'-triphosphoryl-3',4'-trihydroxy-2'-oxopentyl)- amino-4-oxopyrimidine → H2O + 7,8-Dihydroneopterin 3'-triphosphate  (cytosol)

5. 2-Amino-4-hydroxy-6-(erythro-1,2,3-trihydroxypropyl), EC 4.2.3.12
   7,8-Dihydroneopterin 3'-triphosphate ⇌ H+ + Triphosphate + 6-Pyruvoyltetrahydropterin  (cytosol)

6. 2-Amino-4-hydroxy-6-(erythro-1,2,3-trihydroxypropyl), EC 3.1.3.1
   3 H2O + 7,8-Dihydroneopterin 3'-triphosphate → 3 Phosphate + 3 H+ + Dihydroneopterin  (cytosol)

7. 2-Amino-4-hydroxy-6-(D-erythro-1,2,3-trihydroxypropyl)-7,8-, EC 4.1.2.25
   Dihydroneopterin ⇌ Glycolaldehyde + 6-hydroxymethyl dihydropterin  (cytosol)

8. 2-Amino-4-hydroxy-6-hydroxymethyl-7,8-dihydropteridine:4-, EC 2.5.1.15
   ABEE + 6-hydroxymethyl dihydropterin → H2O + Dihydropteroate  (cytosol)

9. 7,8-dihydropteroate:L-glutamate ligase (ADP-forming), EC 6.3.2.12, 6.3.2.17
   ATP + L-Glutamate + Dihydropteroate → ADP + Phosphate + H+ + Dihydrofolate  (cytosol)

10. ATP:2-amino-4-hydroxy-6-hydroxymethyl-7,8-dihydropteridine, EC 2.7.6.3
   ATP + 6-hydroxymethyl dihydropterin → AMP + 2-Amino-4-hydroxy-6-hydroxymethyl-7-8-dihydropteridinediphosphate  (cytosol)

11. 2-Amino-4-hydroxy-6-hydroxymethyl-7,8-dihydropteridine-, EC 2.5.1.15
   ABEE + 2-Amino-4-hydroxy-6-hydroxymethyl-7-8-dihydropteridinediphosphate → PPi + Dihydropteroate  (cytosol)

12. Tetrahydrofolate:L-glutamate gamma-ligase (ADP-forming), EC 6.3.2.17
   ATP + L-Glutamate + Tetrahydrofolate → ADP + Phosphate + H+ + THF-L-glutamate  (cytosol)